1-acyl-sn-glycerol-3-phosphate acyltransferase alpha (gene AGPAT1, UniProt Q99943, HMDBP01581, locus 6p21.3); also called 1-AGP acyltransferase 1, 1-AGPAT 1, 1-acylglycerol-3-phosphate O-acyltransferase 1, LPAAT-alpha, Lysophosphatidic acid acyltransferase alpha, Protein G15 (part 94 of 96)

Organism: Homo sapiens

Pathways:
De Novo Triacylglycerol Biosynthesis TG(i-24:0/16:0/i-22:0) (SMP42623); De Novo Triacylglycerol Biosynthesis TG(i-24:0/17:0/10:0) (SMP42624); De Novo Triacylglycerol Biosynthesis TG(i-24:0/17:0/12:0) (SMP42625); De Novo Triacylglycerol Biosynthesis TG(i-24:0/17:0/13:0) (SMP42626); De Novo Triacylglycerol Biosynthesis TG(i-24:0/17:0/14:0) (SMP42627); De Novo Triacylglycerol Biosynthesis TG(i-24:0/17:0/15:0) (SMP42628); De Novo Triacylglycerol Biosynthesis TG(i-24:0/17:0/16:0) (SMP42629); De Novo Triacylglycerol Biosynthesis TG(i-24:0/17:0/17:0) (SMP42630); De Novo Triacylglycerol Biosynthesis TG(i-24:0/17:0/18:0) (SMP42631); De Novo Triacylglycerol Biosynthesis TG(i-24:0/17:0/19:0) (SMP42632); De Novo Triacylglycerol Biosynthesis TG(i-24:0/17:0/20:0) (SMP42633); De Novo Triacylglycerol Biosynthesis TG(i-24:0/17:0/21:0) (SMP42634); De Novo Triacylglycerol Biosynthesis TG(i-24:0/17:0/22:0) (SMP42635); De Novo Triacylglycerol Biosynthesis TG(i-24:0/17:0/8:0) (SMP42636); De Novo Triacylglycerol Biosynthesis TG(i-24:0/17:0/a-13:0) (SMP42637); De Novo Triacylglycerol Biosynthesis TG(i-24:0/17:0/a-15:0) (SMP42638); De Novo Triacylglycerol Biosynthesis TG(i-24:0/17:0/a-17:0) (SMP42639); De Novo Triacylglycerol Biosynthesis TG(i-24:0/17:0/a-21:0) (SMP42640); De Novo Triacylglycerol Biosynthesis TG(i-24:0/17:0/a-25:0) (SMP42641); De Novo Triacylglycerol Biosynthesis TG(i-24:0/17:0/i-12:0) (SMP42642); De Novo Triacylglycerol Biosynthesis TG(i-24:0/17:0/i-13:0) (SMP42643); De Novo Triacylglycerol Biosynthesis TG(i-24:0/17:0/i-14:0) (SMP42644); De Novo Triacylglycerol Biosynthesis TG(i-24:0/17:0/i-15:0) (SMP42645); De Novo Triacylglycerol Biosynthesis TG(i-24:0/17:0/i-16:0) (SMP42646); De Novo Triacylglycerol Biosynthesis TG(i-24:0/17:0/i-17:0) (SMP42647); De Novo Triacylglycerol Biosynthesis TG(i-24:0/17:0/i-18:0) (SMP42648); De Novo Triacylglycerol Biosynthesis TG(i-24:0/17:0/i-19:0) (SMP42649); De Novo Triacylglycerol Biosynthesis TG(i-24:0/17:0/i-20:0) (SMP42650); De Novo Triacylglycerol Biosynthesis TG(i-24:0/17:0/i-21:0) (SMP42651); De Novo Triacylglycerol Biosynthesis TG(i-24:0/17:0/i-22:0) (SMP42652); De Novo Triacylglycerol Biosynthesis TG(i-24:0/18:0/10:0) (SMP42653); De Novo Triacylglycerol Biosynthesis TG(i-24:0/18:0/12:0) (SMP42654); De Novo Triacylglycerol Biosynthesis TG(i-24:0/18:0/13:0) (SMP42655); De Novo Triacylglycerol Biosynthesis TG(i-24:0/18:0/14:0) (SMP42656); De Novo Triacylglycerol Biosynthesis TG(i-24:0/18:0/15:0) (SMP42657); De Novo Triacylglycerol Biosynthesis TG(i-24:0/18:0/16:0) (SMP42658); De Novo Triacylglycerol Biosynthesis TG(i-24:0/18:0/17:0) (SMP42659); De Novo Triacylglycerol Biosynthesis TG(i-24:0/18:0/18:0) (SMP42660); De Novo Triacylglycerol Biosynthesis TG(i-24:0/18:0/19:0) (SMP42661); De Novo Triacylglycerol Biosynthesis TG(i-24:0/18:0/20:0) (SMP42662); De Novo Triacylglycerol Biosynthesis TG(i-24:0/18:0/21:0) (SMP42663); De Novo Triacylglycerol Biosynthesis TG(i-24:0/18:0/22:0) (SMP42664); De Novo Triacylglycerol Biosynthesis TG(i-24:0/18:0/8:0) (SMP42665); De Novo Triacylglycerol Biosynthesis TG(i-24:0/18:0/a-13:0) (SMP42666); De Novo Triacylglycerol Biosynthesis TG(i-24:0/18:0/a-15:0) (SMP42667); De Novo Triacylglycerol Biosynthesis TG(i-24:0/18:0/a-17:0) (SMP42668); De Novo Triacylglycerol Biosynthesis TG(i-24:0/18:0/a-21:0) (SMP42669); De Novo Triacylglycerol Biosynthesis TG(i-24:0/18:0/a-25:0) (SMP42670); De Novo Triacylglycerol Biosynthesis TG(i-24:0/18:0/i-12:0) (SMP42671); De Novo Triacylglycerol Biosynthesis TG(i-24:0/18:0/i-13:0) (SMP42672); De Novo Triacylglycerol Biosynthesis TG(i-24:0/18:0/i-14:0) (SMP42673); De Novo Triacylglycerol Biosynthesis TG(i-24:0/18:0/i-15:0) (SMP42674); De Novo Triacylglycerol Biosynthesis TG(i-24:0/18:0/i-16:0) (SMP42675); De Novo Triacylglycerol Biosynthesis TG(i-24:0/18:0/i-17:0) (SMP42676); De Novo Triacylglycerol Biosynthesis TG(i-24:0/18:0/i-18:0) (SMP42677); De Novo Triacylglycerol Biosynthesis TG(i-24:0/18:0/i-19:0) (SMP42678); De Novo Triacylglycerol Biosynthesis TG(i-24:0/18:0/i-20:0) (SMP42679); De Novo Triacylglycerol Biosynthesis TG(i-24:0/18:0/i-21:0) (SMP42680); De Novo Triacylglycerol Biosynthesis TG(i-24:0/18:0/i-22:0) (SMP42681); De Novo Triacylglycerol Biosynthesis TG(i-24:0/19:0/10:0) (SMP42682); De Novo Triacylglycerol Biosynthesis TG(i-24:0/19:0/12:0) (SMP42683); De Novo Triacylglycerol Biosynthesis TG(i-24:0/19:0/13:0) (SMP42684); De Novo Triacylglycerol Biosynthesis TG(i-24:0/19:0/14:0) (SMP42685); De Novo Triacylglycerol Biosynthesis TG(i-24:0/19:0/15:0) (SMP42686); De Novo Triacylglycerol Biosynthesis TG(i-24:0/19:0/16:0) (SMP42687); De Novo Triacylglycerol Biosynthesis TG(i-24:0/19:0/17:0) (SMP42688); De Novo Triacylglycerol Biosynthesis TG(i-24:0/19:0/18:0) (SMP42689); De Novo Triacylglycerol Biosynthesis TG(i-24:0/19:0/19:0) (SMP42690); De Novo Triacylglycerol Biosynthesis TG(i-24:0/19:0/20:0) (SMP42691); De Novo Triacylglycerol Biosynthesis TG(i-24:0/19:0/21:0) (SMP42692); De Novo Triacylglycerol Biosynthesis TG(i-24:0/19:0/22:0) (SMP42693); De Novo Triacylglycerol Biosynthesis TG(i-24:0/19:0/8:0) (SMP42694); De Novo Triacylglycerol Biosynthesis TG(i-24:0/19:0/a-13:0) (SMP42695); De Novo Triacylglycerol Biosynthesis TG(i-24:0/19:0/a-15:0) (SMP42696); De Novo Triacylglycerol Biosynthesis TG(i-24:0/19:0/a-17:0) (SMP42697); De Novo Triacylglycerol Biosynthesis TG(i-24:0/19:0/a-21:0) (SMP42698); De Novo Triacylglycerol Biosynthesis TG(i-24:0/19:0/a-25:0) (SMP42699); De Novo Triacylglycerol Biosynthesis TG(i-24:0/19:0/i-12:0) (SMP42700); De Novo Triacylglycerol Biosynthesis TG(i-24:0/19:0/i-13:0) (SMP42701); De Novo Triacylglycerol Biosynthesis TG(i-24:0/19:0/i-14:0) (SMP42702); De Novo Triacylglycerol Biosynthesis TG(i-24:0/19:0/i-15:0) (SMP42703); De Novo Triacylglycerol Biosynthesis TG(i-24:0/19:0/i-16:0) (SMP42704); De Novo Triacylglycerol Biosynthesis TG(i-24:0/19:0/i-17:0) (SMP42705); De Novo Triacylglycerol Biosynthesis TG(i-24:0/19:0/i-18:0) (SMP42706); De Novo Triacylglycerol Biosynthesis TG(i-24:0/19:0/i-19:0) (SMP42707); De Novo Triacylglycerol Biosynthesis TG(i-24:0/19:0/i-20:0) (SMP42708); De Novo Triacylglycerol Biosynthesis TG(i-24:0/19:0/i-21:0) (SMP42709); De Novo Triacylglycerol Biosynthesis TG(i-24:0/19:0/i-22:0) (SMP42710); De Novo Triacylglycerol Biosynthesis TG(i-24:0/20:0/10:0) (SMP42711); De Novo Triacylglycerol Biosynthesis TG(i-24:0/20:0/12:0) (SMP42712); De Novo Triacylglycerol Biosynthesis TG(i-24:0/20:0/13:0) (SMP42713); De Novo Triacylglycerol Biosynthesis TG(i-24:0/20:0/14:0) (SMP42714); De Novo Triacylglycerol Biosynthesis TG(i-24:0/20:0/15:0) (SMP42715); De Novo Triacylglycerol Biosynthesis TG(i-24:0/20:0/16:0) (SMP42716); De Novo Triacylglycerol Biosynthesis TG(i-24:0/20:0/17:0) (SMP42717); De Novo Triacylglycerol Biosynthesis TG(i-24:0/20:0/18:0) (SMP42718); De Novo Triacylglycerol Biosynthesis TG(i-24:0/20:0/19:0) (SMP42719); De Novo Triacylglycerol Biosynthesis TG(i-24:0/20:0/20:0) (SMP42720); De Novo Triacylglycerol Biosynthesis TG(i-24:0/20:0/21:0) (SMP42721); De Novo Triacylglycerol Biosynthesis TG(i-24:0/20:0/22:0) (SMP42722); De Novo Triacylglycerol Biosynthesis TG(i-24:0/20:0/8:0) (SMP42723); De Novo Triacylglycerol Biosynthesis TG(i-24:0/20:0/a-13:0) (SMP42724); De Novo Triacylglycerol Biosynthesis TG(i-24:0/20:0/a-15:0) (SMP42725); De Novo Triacylglycerol Biosynthesis TG(i-24:0/20:0/a-17:0) (SMP42726); De Novo Triacylglycerol Biosynthesis TG(i-24:0/20:0/a-21:0) (SMP42727); De Novo Triacylglycerol Biosynthesis TG(i-24:0/20:0/a-25:0) (SMP42728); De Novo Triacylglycerol Biosynthesis TG(i-24:0/20:0/i-12:0) (SMP42729); De Novo Triacylglycerol Biosynthesis TG(i-24:0/20:0/i-13:0) (SMP42730); De Novo Triacylglycerol Biosynthesis TG(i-24:0/20:0/i-14:0) (SMP42731); De Novo Triacylglycerol Biosynthesis TG(i-24:0/20:0/i-15:0) (SMP42732); De Novo Triacylglycerol Biosynthesis TG(i-24:0/20:0/i-16:0) (SMP42733); De Novo Triacylglycerol Biosynthesis TG(i-24:0/20:0/i-17:0) (SMP42734); De Novo Triacylglycerol Biosynthesis TG(i-24:0/20:0/i-18:0) (SMP42735); De Novo Triacylglycerol Biosynthesis TG(i-24:0/20:0/i-19:0) (SMP42736); De Novo Triacylglycerol Biosynthesis TG(i-24:0/20:0/i-20:0) (SMP42737); De Novo Triacylglycerol Biosynthesis TG(i-24:0/20:0/i-21:0) (SMP42738); De Novo Triacylglycerol Biosynthesis TG(i-24:0/20:0/i-22:0) (SMP42739); De Novo Triacylglycerol Biosynthesis TG(i-24:0/21:0/10:0) (SMP42740); De Novo Triacylglycerol Biosynthesis TG(i-24:0/21:0/12:0) (SMP42741); De Novo Triacylglycerol Biosynthesis TG(i-24:0/21:0/13:0) (SMP42742); De Novo Triacylglycerol Biosynthesis TG(i-24:0/21:0/14:0) (SMP42743); De Novo Triacylglycerol Biosynthesis TG(i-24:0/21:0/15:0) (SMP42744); De Novo Triacylglycerol Biosynthesis TG(i-24:0/21:0/16:0) (SMP42745); De Novo Triacylglycerol Biosynthesis TG(i-24:0/21:0/17:0) (SMP42746); De Novo Triacylglycerol Biosynthesis TG(i-24:0/21:0/18:0) (SMP42747); De Novo Triacylglycerol Biosynthesis TG(i-24:0/21:0/19:0) (SMP42748); De Novo Triacylglycerol Biosynthesis TG(i-24:0/21:0/20:0) (SMP42749); De Novo Triacylglycerol Biosynthesis TG(i-24:0/21:0/21:0) (SMP42750); De Novo Triacylglycerol Biosynthesis TG(i-24:0/21:0/22:0) (SMP42751); De Novo Triacylglycerol Biosynthesis TG(i-24:0/21:0/8:0) (SMP42752); De Novo Triacylglycerol Biosynthesis TG(i-24:0/21:0/a-13:0) (SMP42753); De Novo Triacylglycerol Biosynthesis TG(i-24:0/21:0/a-15:0) (SMP42754); De Novo Triacylglycerol Biosynthesis TG(i-24:0/21:0/a-17:0) (SMP42755); De Novo Triacylglycerol Biosynthesis TG(i-24:0/21:0/a-21:0) (SMP42756); De Novo Triacylglycerol Biosynthesis TG(i-24:0/21:0/a-25:0) (SMP42757); De Novo Triacylglycerol Biosynthesis TG(i-24:0/21:0/i-12:0) (SMP42758); De Novo Triacylglycerol Biosynthesis TG(i-24:0/21:0/i-13:0) (SMP42759); De Novo Triacylglycerol Biosynthesis TG(i-24:0/21:0/i-14:0) (SMP42760); De Novo Triacylglycerol Biosynthesis TG(i-24:0/21:0/i-15:0) (SMP42761); De Novo Triacylglycerol Biosynthesis TG(i-24:0/21:0/i-16:0) (SMP42762); De Novo Triacylglycerol Biosynthesis TG(i-24:0/21:0/i-17:0) (SMP42763); De Novo Triacylglycerol Biosynthesis TG(i-24:0/21:0/i-18:0) (SMP42764); De Novo Triacylglycerol Biosynthesis TG(i-24:0/21:0/i-19:0) (SMP42765); De Novo Triacylglycerol Biosynthesis TG(i-24:0/21:0/i-20:0) (SMP42766); De Novo Triacylglycerol Biosynthesis TG(i-24:0/21:0/i-21:0) (SMP42767); De Novo Triacylglycerol Biosynthesis TG(i-24:0/21:0/i-22:0) (SMP42768); De Novo Triacylglycerol Biosynthesis TG(i-24:0/22:0/10:0) (SMP42769); De Novo Triacylglycerol Biosynthesis TG(i-24:0/22:0/12:0) (SMP42770); De Novo Triacylglycerol Biosynthesis TG(i-24:0/22:0/13:0) (SMP42771); De Novo Triacylglycerol Biosynthesis TG(i-24:0/22:0/14:0) (SMP42772); De Novo Triacylglycerol Biosynthesis TG(i-24:0/22:0/15:0) (SMP42773); De Novo Triacylglycerol Biosynthesis TG(i-24:0/22:0/16:0) (SMP42774); De Novo Triacylglycerol Biosynthesis TG(i-24:0/22:0/17:0) (SMP42775); De Novo Triacylglycerol Biosynthesis TG(i-24:0/22:0/18:0) (SMP42776); De Novo Triacylglycerol Biosynthesis TG(i-24:0/22:0/19:0) (SMP42777); De Novo Triacylglycerol Biosynthesis TG(i-24:0/22:0/20:0) (SMP42778); De Novo Triacylglycerol Biosynthesis TG(i-24:0/22:0/21:0) (SMP42779); De Novo Triacylglycerol Biosynthesis TG(i-24:0/22:0/22:0) (SMP42780); De Novo Triacylglycerol Biosynthesis TG(i-24:0/22:0/8:0) (SMP42781); De Novo Triacylglycerol Biosynthesis TG(i-24:0/22:0/a-13:0) (SMP42782); De Novo Triacylglycerol Biosynthesis TG(i-24:0/22:0/a-15:0) (SMP42783); De Novo Triacylglycerol Biosynthesis TG(i-24:0/22:0/a-17:0) (SMP42784); De Novo Triacylglycerol Biosynthesis TG(i-24:0/22:0/a-21:0) (SMP42785); De Novo Triacylglycerol Biosynthesis TG(i-24:0/22:0/a-25:0) (SMP42786); De Novo Triacylglycerol Biosynthesis TG(i-24:0/22:0/i-12:0) (SMP42787); De Novo Triacylglycerol Biosynthesis TG(i-24:0/22:0/i-13:0) (SMP42788); De Novo Triacylglycerol Biosynthesis TG(i-24:0/22:0/i-14:0) (SMP42789); De Novo Triacylglycerol Biosynthesis TG(i-24:0/22:0/i-15:0) (SMP42790); De Novo Triacylglycerol Biosynthesis TG(i-24:0/22:0/i-16:0) (SMP42791); De Novo Triacylglycerol Biosynthesis TG(i-24:0/22:0/i-17:0) (SMP42792); De Novo Triacylglycerol Biosynthesis TG(i-24:0/22:0/i-18:0) (SMP42793); De Novo Triacylglycerol Biosynthesis TG(i-24:0/22:0/i-19:0) (SMP42794); De Novo Triacylglycerol Biosynthesis TG(i-24:0/22:0/i-20:0) (SMP42795); De Novo Triacylglycerol Biosynthesis TG(i-24:0/22:0/i-21:0) (SMP42796); De Novo Triacylglycerol Biosynthesis TG(i-24:0/22:0/i-22:0) (SMP42797); De Novo Triacylglycerol Biosynthesis TG(i-24:0/8:0/10:0) (SMP42798); De Novo Triacylglycerol Biosynthesis TG(i-24:0/8:0/12:0) (SMP42799); De Novo Triacylglycerol Biosynthesis TG(i-24:0/8:0/13:0) (SMP42800); De Novo Triacylglycerol Biosynthesis TG(i-24:0/8:0/14:0) (SMP42801); De Novo Triacylglycerol Biosynthesis TG(i-24:0/8:0/15:0) (SMP42802); De Novo Triacylglycerol Biosynthesis TG(i-24:0/8:0/16:0) (SMP42803); De Novo Triacylglycerol Biosynthesis TG(i-24:0/8:0/17:0) (SMP42804); De Novo Triacylglycerol Biosynthesis TG(i-24:0/8:0/18:0) (SMP42805); De Novo Triacylglycerol Biosynthesis TG(i-24:0/8:0/19:0) (SMP42806); De Novo Triacylglycerol Biosynthesis TG(i-24:0/8:0/20:0) (SMP42807); De Novo Triacylglycerol Biosynthesis TG(i-24:0/8:0/21:0) (SMP42808); De Novo Triacylglycerol Biosynthesis TG(i-24:0/8:0/22:0) (SMP42809); De Novo Triacylglycerol Biosynthesis TG(i-24:0/8:0/8:0) (SMP42810); De Novo Triacylglycerol Biosynthesis TG(i-24:0/8:0/a-13:0) (SMP42811); De Novo Triacylglycerol Biosynthesis TG(i-24:0/8:0/a-15:0) (SMP42812); De Novo Triacylglycerol Biosynthesis TG(i-24:0/8:0/a-17:0) (SMP42813); De Novo Triacylglycerol Biosynthesis TG(i-24:0/8:0/a-21:0) (SMP42814); De Novo Triacylglycerol Biosynthesis TG(i-24:0/8:0/a-25:0) (SMP42815); De Novo Triacylglycerol Biosynthesis TG(i-24:0/8:0/i-12:0) (SMP42816); De Novo Triacylglycerol Biosynthesis TG(i-24:0/8:0/i-13:0) (SMP42817); De Novo Triacylglycerol Biosynthesis TG(i-24:0/8:0/i-14:0) (SMP42818); De Novo Triacylglycerol Biosynthesis TG(i-24:0/8:0/i-15:0) (SMP42819); De Novo Triacylglycerol Biosynthesis TG(i-24:0/8:0/i-16:0) (SMP42820); De Novo Triacylglycerol Biosynthesis TG(i-24:0/8:0/i-17:0) (SMP42821); De Novo Triacylglycerol Biosynthesis TG(i-24:0/8:0/i-18:0) (SMP42822); De Novo Triacylglycerol Biosynthesis TG(i-24:0/8:0/i-19:0) (SMP42823); De Novo Triacylglycerol Biosynthesis TG(i-24:0/8:0/i-20:0) (SMP42824); De Novo Triacylglycerol Biosynthesis TG(i-24:0/8:0/i-21:0) (SMP42825); De Novo Triacylglycerol Biosynthesis TG(i-24:0/8:0/i-22:0) (SMP42826); De Novo Triacylglycerol Biosynthesis TG(i-24:0/a-13:0/10:0) (SMP42827); De Novo Triacylglycerol Biosynthesis TG(i-24:0/a-13:0/12:0) (SMP42828); De Novo Triacylglycerol Biosynthesis TG(i-24:0/a-13:0/13:0) (SMP42829); De Novo Triacylglycerol Biosynthesis TG(i-24:0/a-13:0/14:0) (SMP42830); De Novo Triacylglycerol Biosynthesis TG(i-24:0/a-13:0/15:0) (SMP42831); De Novo Triacylglycerol Biosynthesis TG(i-24:0/a-13:0/16:0) (SMP42832); De Novo Triacylglycerol Biosynthesis TG(i-24:0/a-13:0/17:0) (SMP42833); De Novo Triacylglycerol Biosynthesis TG(i-24:0/a-13:0/18:0) (SMP42834); De Novo Triacylglycerol Biosynthesis TG(i-24:0/a-13:0/19:0) (SMP42835); De Novo Triacylglycerol Biosynthesis TG(i-24:0/a-13:0/20:0) (SMP42836); De Novo Triacylglycerol Biosynthesis TG(i-24:0/a-13:0/21:0) (SMP42837); De Novo Triacylglycerol Biosynthesis TG(i-24:0/a-13:0/22:0) (SMP42838); De Novo Triacylglycerol Biosynthesis TG(i-24:0/a-13:0/8:0) (SMP42839); De Novo Triacylglycerol Biosynthesis TG(i-24:0/a-13:0/a-13:0) (SMP42840); De Novo Triacylglycerol Biosynthesis TG(i-24:0/a-13:0/a-15:0) (SMP42841); De Novo Triacylglycerol Biosynthesis TG(i-24:0/a-13:0/a-17:0) (SMP42842); De Novo Triacylglycerol Biosynthesis TG(i-24:0/a-13:0/a-21:0) (SMP42843); De Novo Triacylglycerol Biosynthesis TG(i-24:0/a-13:0/a-25:0) (SMP42844); De Novo Triacylglycerol Biosynthesis TG(i-24:0/a-13:0/i-12:0) (SMP42845); De Novo Triacylglycerol Biosynthesis TG(i-24:0/a-13:0/i-13:0) (SMP42846); De Novo Triacylglycerol Biosynthesis TG(i-24:0/a-13:0/i-14:0) (SMP42847); De Novo Triacylglycerol Biosynthesis TG(i-24:0/a-13:0/i-15:0) (SMP42848); De Novo Triacylglycerol Biosynthesis TG(i-24:0/a-13:0/i-16:0) (SMP42849); De Novo Triacylglycerol Biosynthesis TG(i-24:0/a-13:0/i-17:0) (SMP42850); De Novo Triacylglycerol Biosynthesis TG(i-24:0/a-13:0/i-18:0) (SMP42851); De Novo Triacylglycerol Biosynthesis TG(i-24:0/a-13:0/i-19:0) (SMP42852); De Novo Triacylglycerol Biosynthesis TG(i-24:0/a-13:0/i-20:0) (SMP42853); De Novo Triacylglycerol Biosynthesis TG(i-24:0/a-13:0/i-21:0) (SMP42854); De Novo Triacylglycerol Biosynthesis TG(i-24:0/a-13:0/i-22:0) (SMP42855); De Novo Triacylglycerol Biosynthesis TG(i-24:0/a-15:0/10:0) (SMP42856); De Novo Triacylglycerol Biosynthesis TG(i-24:0/a-15:0/12:0) (SMP42857); De Novo Triacylglycerol Biosynthesis TG(i-24:0/a-15:0/13:0) (SMP42858); De Novo Triacylglycerol Biosynthesis TG(i-24:0/a-15:0/14:0) (SMP42859); De Novo Triacylglycerol Biosynthesis TG(i-24:0/a-15:0/15:0) (SMP42860); De Novo Triacylglycerol Biosynthesis TG(i-24:0/a-15:0/16:0) (SMP42861); De Novo Triacylglycerol Biosynthesis TG(i-24:0/a-15:0/17:0) (SMP42862); De Novo Triacylglycerol Biosynthesis TG(i-24:0/a-15:0/18:0) (SMP42863); De Novo Triacylglycerol Biosynthesis TG(i-24:0/a-15:0/19:0) (SMP42864); De Novo Triacylglycerol Biosynthesis TG(i-24:0/a-15:0/20:0) (SMP42865); De Novo Triacylglycerol Biosynthesis TG(i-24:0/a-15:0/21:0) (SMP42866); De Novo Triacylglycerol Biosynthesis TG(i-24:0/a-15:0/22:0) (SMP42867); De Novo Triacylglycerol Biosynthesis TG(i-24:0/a-15:0/8:0) (SMP42868); De Novo Triacylglycerol Biosynthesis TG(i-24:0/a-15:0/a-13:0) (SMP42869); De Novo Triacylglycerol Biosynthesis TG(i-24:0/a-15:0/a-15:0) (SMP42870); De Novo Triacylglycerol Biosynthesis TG(i-24:0/a-15:0/a-17:0) (SMP42871); De Novo Triacylglycerol Biosynthesis TG(i-24:0/a-15:0/a-21:0) (SMP42872); De Novo Triacylglycerol Biosynthesis TG(i-24:0/a-15:0/a-25:0) (SMP42873); De Novo Triacylglycerol Biosynthesis TG(i-24:0/a-15:0/i-12:0) (SMP42874); De Novo Triacylglycerol Biosynthesis TG(i-24:0/a-15:0/i-13:0) (SMP42875); De Novo Triacylglycerol Biosynthesis TG(i-24:0/a-15:0/i-14:0) (SMP42876); De Novo Triacylglycerol Biosynthesis TG(i-24:0/a-15:0/i-15:0) (SMP42877); De Novo Triacylglycerol Biosynthesis TG(i-24:0/a-15:0/i-16:0) (SMP42878); De Novo Triacylglycerol Biosynthesis TG(i-24:0/a-15:0/i-17:0) (SMP42879); De Novo Triacylglycerol Biosynthesis TG(i-24:0/a-15:0/i-18:0) (SMP42880); De Novo Triacylglycerol Biosynthesis TG(i-24:0/a-15:0/i-19:0) (SMP42881); De Novo Triacylglycerol Biosynthesis TG(i-24:0/a-15:0/i-20:0) (SMP42882); De Novo Triacylglycerol Biosynthesis TG(i-24:0/a-15:0/i-21:0) (SMP42883); De Novo Triacylglycerol Biosynthesis TG(i-24:0/a-15:0/i-22:0) (SMP42884); De Novo Triacylglycerol Biosynthesis TG(i-24:0/a-17:0/10:0) (SMP42885); De Novo Triacylglycerol Biosynthesis TG(i-24:0/a-17:0/12:0) (SMP42886); De Novo Triacylglycerol Biosynthesis TG(i-24:0/a-17:0/13:0) (SMP42887); De Novo Triacylglycerol Biosynthesis TG(i-24:0/a-17:0/14:0) (SMP42888); De Novo Triacylglycerol Biosynthesis TG(i-24:0/a-17:0/15:0) (SMP42889); De Novo Triacylglycerol Biosynthesis TG(i-24:0/a-17:0/16:0) (SMP42890); De Novo Triacylglycerol Biosynthesis TG(i-24:0/a-17:0/17:0) (SMP42891); De Novo Triacylglycerol Biosynthesis TG(i-24:0/a-17:0/18:0) (SMP42892); De Novo Triacylglycerol Biosynthesis TG(i-24:0/a-17:0/19:0) (SMP42893); De Novo Triacylglycerol Biosynthesis TG(i-24:0/a-17:0/20:0) (SMP42894); De Novo Triacylglycerol Biosynthesis TG(i-24:0/a-17:0/21:0) (SMP42895); De Novo Triacylglycerol Biosynthesis TG(i-24:0/a-17:0/22:0) (SMP42896); De Novo Triacylglycerol Biosynthesis TG(i-24:0/a-17:0/8:0) (SMP42897); De Novo Triacylglycerol Biosynthesis TG(i-24:0/a-17:0/a-13:0) (SMP42898); De Novo Triacylglycerol Biosynthesis TG(i-24:0/a-17:0/a-15:0) (SMP42899); De Novo Triacylglycerol Biosynthesis TG(i-24:0/a-17:0/a-17:0) (SMP42900); De Novo Triacylglycerol Biosynthesis TG(i-24:0/a-17:0/a-21:0) (SMP42901); De Novo Triacylglycerol Biosynthesis TG(i-24:0/a-17:0/a-25:0) (SMP42902); De Novo Triacylglycerol Biosynthesis TG(i-24:0/a-17:0/i-12:0) (SMP42903); De Novo Triacylglycerol Biosynthesis TG(i-24:0/a-17:0/i-13:0) (SMP42904); De Novo Triacylglycerol Biosynthesis TG(i-24:0/a-17:0/i-14:0) (SMP42905); De Novo Triacylglycerol Biosynthesis TG(i-24:0/a-17:0/i-15:0) (SMP42906); De Novo Triacylglycerol Biosynthesis TG(i-24:0/a-17:0/i-16:0) (SMP42907); De Novo Triacylglycerol Biosynthesis TG(i-24:0/a-17:0/i-17:0) (SMP42908); De Novo Triacylglycerol Biosynthesis TG(i-24:0/a-17:0/i-18:0) (SMP42909); De Novo Triacylglycerol Biosynthesis TG(i-24:0/a-17:0/i-19:0) (SMP42910); De Novo Triacylglycerol Biosynthesis TG(i-24:0/a-17:0/i-20:0) (SMP42911); De Novo Triacylglycerol Biosynthesis TG(i-24:0/a-17:0/i-21:0) (SMP42912); De Novo Triacylglycerol Biosynthesis TG(i-24:0/a-17:0/i-22:0) (SMP42913); De Novo Triacylglycerol Biosynthesis TG(i-24:0/a-21:0/10:0) (SMP42914); De Novo Triacylglycerol Biosynthesis TG(i-24:0/a-21:0/12:0) (SMP42915); De Novo Triacylglycerol Biosynthesis TG(i-24:0/a-21:0/13:0) (SMP42916); De Novo Triacylglycerol Biosynthesis TG(i-24:0/a-21:0/14:0) (SMP42917); De Novo Triacylglycerol Biosynthesis TG(i-24:0/a-21:0/15:0) (SMP42918); De Novo Triacylglycerol Biosynthesis TG(i-24:0/a-21:0/16:0) (SMP42919); De Novo Triacylglycerol Biosynthesis TG(i-24:0/a-21:0/17:0) (SMP42920); De Novo Triacylglycerol Biosynthesis TG(i-24:0/a-21:0/18:0) (SMP42921); De Novo Triacylglycerol Biosynthesis TG(i-24:0/a-21:0/19:0) (SMP42922); De Novo Triacylglycerol Biosynthesis TG(i-24:0/a-21:0/20:0) (SMP42923); De Novo Triacylglycerol Biosynthesis TG(i-24:0/a-21:0/21:0) (SMP42924); De Novo Triacylglycerol Biosynthesis TG(i-24:0/a-21:0/22:0) (SMP42925); De Novo Triacylglycerol Biosynthesis TG(i-24:0/a-21:0/8:0) (SMP42926); De Novo Triacylglycerol Biosynthesis TG(i-24:0/a-21:0/a-13:0) (SMP42927); De Novo Triacylglycerol Biosynthesis TG(i-24:0/a-21:0/a-15:0) (SMP42928); De Novo Triacylglycerol Biosynthesis TG(i-24:0/a-21:0/a-17:0) (SMP42929); De Novo Triacylglycerol Biosynthesis TG(i-24:0/a-21:0/a-21:0) (SMP42930); De Novo Triacylglycerol Biosynthesis TG(i-24:0/a-21:0/a-25:0) (SMP42931); De Novo Triacylglycerol Biosynthesis TG(i-24:0/a-21:0/i-12:0) (SMP42932); De Novo Triacylglycerol Biosynthesis TG(i-24:0/a-21:0/i-13:0) (SMP42933); De Novo Triacylglycerol Biosynthesis TG(i-24:0/a-21:0/i-14:0) (SMP42934); De Novo Triacylglycerol Biosynthesis TG(i-24:0/a-21:0/i-15:0) (SMP42935); De Novo Triacylglycerol Biosynthesis TG(i-24:0/a-21:0/i-16:0) (SMP42936); De Novo Triacylglycerol Biosynthesis TG(i-24:0/a-21:0/i-17:0) (SMP42937); De Novo Triacylglycerol Biosynthesis TG(i-24:0/a-21:0/i-18:0) (SMP42938); De Novo Triacylglycerol Biosynthesis TG(i-24:0/a-21:0/i-19:0) (SMP42939); De Novo Triacylglycerol Biosynthesis TG(i-24:0/a-21:0/i-20:0) (SMP42940); De Novo Triacylglycerol Biosynthesis TG(i-24:0/a-21:0/i-21:0) (SMP42941); De Novo Triacylglycerol Biosynthesis TG(i-24:0/a-21:0/i-22:0) (SMP42942)